P3_B1 (Mvgnu/glyclact): Secondary transporters
Organism: an organism or community that the file does not name
5 reactions and 2 genes.
The model file names no subsystems; reactions are grouped by the subsystem or pathway that their identifiers have in BiGG, VMH, KEGG or MetaCyc, so a group may be only a fragment of its pathway.

reaction | equation | compartment | EC | gene rule | PMID
CELBt2 | Cellobiose [extracellular space] + H+ [extracellular space] => Cellobiose [cytosol] + H+ [cytosol] | several | - | HABNMBOG_02130 | -
Chorismate transport inout via proton symport | Chorismate [extracellular space] + H+ [extracellular space] => Chorismate [cytosol] + H+ [cytosol] | several | - | - | -
GALt2_3 | Beta D-Galactose [extracellular space] + H+ [extracellular space] => Beta D-Galactose [cytosol] + H+ [cytosol] | several | - | HABNMBOG_02130 | -
GLCAt2 | Alpha D-glucose [extracellular space] + H+ [extracellular space] => Alpha D-glucose [cytosol] + H+ [cytosol] | several | - | HABNMBOG_02130 | -
D sorbitol transport in via proton symport | H+ [extracellular space] + D-Sorbitol [extracellular space] => H+ [cytosol] + D-Sorbitol [cytosol] | several | - | HABNMBOG_01755 or HABNMBOG_02130 | -

Genes: HABNMBOG_02130, HABNMBOG_01755